KBase model GCF_000218875.1: Streptomycin biosynthesis
Organism: Zymomonas mobilis subsp. pomaceae ATCC 29192
6 reactions and 3 genes.
The model file names no subsystems; reactions are grouped by the subsystem or pathway that their identifiers have in BiGG, VMH, KEGG or MetaCyc, so a group may be only a fragment of its pathway.

1. 1D-myo-Inositol 3-phosphate phosphohydrolase (rxn00883_c0), EC 3.1.3.25
   H2O + Inositol 3-phosphate => Phosphate + L-Inositol  (cytosol)
   Genes: ZYMOP_RS04425 and ZYMOP_RS08595
   KEGG R01187

2. ATP:D-glucose 6-phosphotransferase (rxn00216_c0), EC 2.7.1.1, 2.7.1.2
   ATP + D-Glucose <=> ADP + H+ + D-glucose-6-phosphate  (cytosol)
   Genes: ZYMOP_RS04270
   KEGG R00299

3. dTTP:alpha-D-glucose-1-phosphate thymidylyltransferase (rxn01675_c0), EC 2.7.7.24
   Glucose-1-phosphate + TTP => PPi + dTDPglucose  (cytosol)
   KEGG R02328

4. dTDPglucose 4,6-hydro-lyase (rxn01997_c0), EC 4.2.1.46
   dTDPglucose => H2O + dTDP-4-oxo-6-deoxy-D-glucose  (cytosol)
   KEGG R06513

5. dTDP-4-dehydro-6-deoxy-D-glucose 3,5-epimerase (rxn02000_c0), EC 5.1.3.13
   dTDP-4-oxo-6-deoxy-D-glucose => dTDP-4-oxo-L-rhamnose  (cytosol)
   KEGG R06514

6. dTDP-6-deoxy-L-mannose:NADP+ 4-oxidoreductase (rxn02003_c0), EC 1.1.1.133
   NADPH + H+ + dTDP-4-oxo-L-rhamnose => NADP + dTDP-rhamnose  (cytosol)
   KEGG R02777